Organism: Homo sapiens
Category: Metabolic

Reactions and transport
1. NADH + Dihydroxyacetone phosphate + Hydrogen Ion => NAD + Glycerol 3-phosphate; enzyme: Glycerol-3-phosphate dehydrogenase [NAD(+)], cytoplasmic (GPD1)
2. Osbondoyl-CoA + Glycerol 3-phosphate => Coenzyme A + LPA(22:5(4Z,7Z,10Z,13Z,16Z)/0:0); enzyme: Glycerol-3-phosphate acyltransferase 1, mitochondrial (GPAM)
3. Oleoyl-CoA + LPA(22:5(4Z,7Z,10Z,13Z,16Z)/0:0) => Coenzyme A + PA(22:5(4Z,7Z,10Z,13Z,16Z)/18:1(9Z)); enzyme: 1-acyl-sn-glycerol-3-phosphate acyltransferase alpha (AGPAT1)
4. PA(22:5(4Z,7Z,10Z,13Z,16Z)/18:1(9Z)) + Water => DG(22:5(4Z,7Z,10Z,13Z,16Z)/18:1(9Z)/0:0) + Phosphate; enzyme: Phosphatidate phosphatase LPIN1 (LPIN1)
5. DG(22:5(4Z,7Z,10Z,13Z,16Z)/18:1(9Z)/0:0) + Eicosapentaenoyl-CoA => Coenzyme A + TG(22:5(4Z,7Z,10Z,13Z,16Z)/18:1(9Z)/20:5(5Z,8Z,11Z,14Z,17Z)); enzyme: Diacylglycerol O-acyltransferase 1 (DGAT1)

Linked pathways
Glycolysis via Dihydroxyacetone phosphate

Proteins
Glycerol-3-phosphate acyltransferase 1, mitochondrial (GPAM, Q9HCL2); Glycerol-3-phosphate dehydrogenase [NAD(+)], cytoplasmic (GPD1, P21695); 1-acyl-sn-glycerol-3-phosphate acyltransferase alpha (AGPAT1, Q99943); Diacylglycerol O-acyltransferase 1 (DGAT1, O75907); Phosphatidate phosphatase LPIN1 (LPIN1, Q14693)

Metabolites
Coenzyme A; DG(22:5(4Z,7Z,10Z,13Z,16Z)/18:1(9Z)/0:0); Dihydroxyacetone phosphate; Eicosapentaenoyl-CoA; Glycerol 3-phosphate; Hydrogen Ion; LPA(22:5(4Z,7Z,10Z,13Z,16Z)/0:0); NAD; NADH; Oleoyl-CoA; Osbondoyl-CoA; PA(22:5(4Z,7Z,10Z,13Z,16Z)/18:1(9Z)); Phosphate; TG(22:5(4Z,7Z,10Z,13Z,16Z)/18:1(9Z)/20:5(5Z,8Z,11Z,14Z,17Z)); Water

Summary
A triglyceride (TG, triacylglycerol, TAG, or triacylglyceride) is an ester derived from glycerol and three fatty acids. Triglycerides are the main constituents of body fat in humans and other animals, as well as vegetable fat. They are also present in the blood to enable the bidirectional transference of adipose fat and blood glucose from the liver, and are a major component of human skin oils. (Wikipedia) De novo biosynthesis of triglycerides is also known as the phosphatidic acid pathway, and it is mainly associated with the liver and adipose tissue. All membrane-localized enzymes are coloured dark green in the image. First, dihydroxyacetone phosphate (or glycerone phosphate) from glycolysis is used by the cytosolic enzyme glycerol-3-phosphate dehydrogenase [NAD(+)] to synthesize sn-glycerol 3-phosphate. Second, the mitochondrial outer membrane enzyme glycerol-3-phosphate acyltransferase esterifies an acyl-group to the sn-1 position of sn-glycerol 3-phosphate to form 1-acyl-sn-glycerol 3-phosphate (lysophosphatidic acid or LPA). The next three steps are localized to the endoplasmic reticulum membrane. The enzyme 1-acyl-sn-glycerol-3-phosphate acyltransferase converts LPA into phosphatidic acid (1,2-diacyl-sn-glycerol 3-phosphate) by esterifying an acyl-group to the sn-2 position of the glycerol backbone. Next, magnesium-dependent phosphatidate phosphatase catalyzes the conversion of phosphatidic acid into diacylglycerol. Last, the enzyme diacylglycerol O-acyltransferase synthesizes triacylglycerol from diacylglycerol and a fatty acyl-CoA.

References
PMID 18238778, PMID 21873652, PMID 16214399, PMID 8944226, PMID 24549054, PMID 7772607, PMID 14702039, PMID 17974005

Pathway: De Novo Triacylglycerol Biosynthesis TG(22:5(4Z,7Z,10Z,13Z,16Z)/18:1(9Z)/20:5(5Z,8Z,11Z,14Z,17Z)) (SMP0025510, PW026385)